Lysine metabolism in Salmonella enterica subsp enterica serovar Paratyphi A str GZ9A00052
Subsystem of AGORA2 Salmonella enterica subsp enterica serovar Paratyphi A str GZ9A00052, a genome-scale metabolic model of Salmonella enterica subsp enterica serovar Paratyphi A str GZ9A00052, version 2.01. It holds 15 reactions and 12 genes.

1. 4-hydroxy-tetrahydrodipicolinate synthase
   L-Aspartate 4-semialdehyde + Pyruvate <=> 4-hydroxy-tetrahydrodipicolinate + H2O + H+  (cytosol)
   Genes: 1072569.3.345.peg

2. 4-hydroxy-tetrahydrodipicolinate reductase
   4-hydroxy-tetrahydrodipicolinate + H+ + NADH <=> H2O + NAD+ + 2,3,4,5-Tetrahydrodipicolinate  (cytosol)
   Genes: 1072569.3.8.peg

3. tetrahydrodipicolinate succinylase, EC 2.3.1.117
   H2O + Succinyl-CoA + 2,3,4,5-Tetrahydrodipicolinate => CoA + N-Succinyl-2-L-amino-6-oxoheptanedioate  (cytosol)
   Genes: 1072569.3.179.peg

4. succinyldiaminopimelate transaminase, EC 2.6.1.17
   2-Oxoglutarate + N-Succinyl-LL-2,6-diaminoheptanedioate <=> L-glutamate + N-Succinyl-2-L-amino-6-oxoheptanedioate  (cytosol)
   Genes: 1072569.3.3470_8.peg

5. 5-aminopentanoate:2-oxoglutarate aminotransferase, EC 2.6.1.48
   5-Aminopentanoate + 2-Oxoglutarate <=> L-glutamate + 5-Oxopentanoate  (cytosol)

6. glutarate-semialdehyde:NAD+ oxidoreductase, EC 1.2.1.20
   H2O + NAD+ + 5-Oxopentanoate <=> Glutarate + 2 H+ + NADH  (cytosol)

7. glutaryl-CoA synthetase, EC 6.2.1.6
   ATP + CoA + Glutarate => ADP + glutaryl-CoA(5-) + phosphate  (cytosol)

8. N-acetyl-L,L-diaminopimelate deacetylase, EC 3.5.1.47
   H2O + N6-Acetyl-LL-2,6-diaminoheptanedioate <=> LL-2,6-Diaminoheptanedioate + Acetate  (cytosol)
   Genes: 1072569.3.3961_17.peg

9. diaminopimelate epimerase, EC 5.1.1.7
   LL-2,6-Diaminoheptanedioate <=> meso-2,6-Diaminoheptanedioate  (cytosol)
   Genes: GZSPA_RS23920

10. diaminopimelate decarboxylase, EC 4.1.1.20
   meso-2,6-Diaminoheptanedioate + H+ => CO2 + L-lysine  (cytosol)
   Genes: 1072569.3.479_21.peg or 1072569.3.620_21.peg

11. Lysine 2,3-aminomutase (EC 5.4.3.2)
   L-lysine <=> (3S)-3,6-Diaminohexanoate  (cytosol)
   Genes: GZSPA_RS25715

12. lysine decarboxylase, EC 4.1.1.18
   H+ + L-lysine => 1,5-Diaminopentane + CO2  (cytosol)
   Genes: GZSPA_RS08140 or GZSPA_RS07860

13. Cadaverine aminotranferase
   1,5-Diaminopentane + 2-Oxoglutarate => L-glutamate + H2O + H+ + Piperideine  (cytosol)

14. Piperideine dehydrogenase, EC 1.5.1
   2 H2O + NAD+ + Piperideine => 5-Aminopentanoate + H+ + NADH  (cytosol)

15. succinyl-diaminopimelate desuccinylase, EC 3.5.1.18
   H2O + N-Succinyl-LL-2,6-diaminoheptanedioate => LL-2,6-Diaminoheptanedioate + Succinate  (cytosol)
   Genes: 1072569.3.351.peg